neolinustatin bioactivation in an organism or community that the file does not name
Subsystem of filtered-Reactions.tbl (DriesClose/Validation-PaRMMoSaHN), a genome-scale metabolic model of an organism or community that the file does not name. It holds 15 reactions and 10 genes.

reaction | equation | compartment | EC | gene rule | PMID
cellobiose glucohydrolase | H2O + CELB → 2 beta-D-Glucose | cytosol | 3.2.1.21 | KDHFCO_01005 or KDHFCO_02295 or KDHFCO_03965 or KDHFCO_05010 or KDHFCO_05015 or KDHFCO_05270 or KDHFCO_05495 or KDHFCO_07585 or KDHFCO_07590 or KDHFCO_09030 | -
cellobiose glucohydrolase | H2O + CELB → 2 D-Glucose | cytosol | 3.2.1.21 | KDHFCO_01005 or KDHFCO_02295 or KDHFCO_03965 or KDHFCO_05010 or KDHFCO_05015 or KDHFCO_05270 or KDHFCO_05495 or KDHFCO_07585 or KDHFCO_07590 or KDHFCO_09030 | -
beta-glucosidase (methyl-alpha-D-glucoside) | H2O + alpha-Methyl-D-glucoside ⇌ D-Glucose + Methanol | cytosol | 3.2.1.21 | KDHFCO_01005 or KDHFCO_02295 or KDHFCO_03965 or KDHFCO_05010 or KDHFCO_05015 or KDHFCO_05270 or KDHFCO_05495 or KDHFCO_07585 or KDHFCO_07590 or KDHFCO_09030 | -
beta-glucosidase | H2O + beta-Methylglucoside ⇌ D-Glucose + Methanol | cytosol | 3.2.1.21 | KDHFCO_01005 or KDHFCO_02295 or KDHFCO_03965 or KDHFCO_05010 or KDHFCO_05015 or KDHFCO_05270 or KDHFCO_05495 or KDHFCO_07585 or KDHFCO_07590 or KDHFCO_09030 | -
beta-D-Glucosyl-2-coumarinate glucohydrolase | H2O + beta-D-Glucosyl-2-coumarinate → D-Glucose + 2-Coumarinate | cytosol | 3.2.1.21 | KDHFCO_01005 or KDHFCO_02295 or KDHFCO_03965 or KDHFCO_05010 or KDHFCO_05015 or KDHFCO_05270 or KDHFCO_05495 or KDHFCO_07585 or KDHFCO_07590 or KDHFCO_09030 | -
D-Glucoside glucohydrolase | H2O + D-Glucoside → D-Glucose + ROH | cytosol | 3.2.1.21 | KDHFCO_01005 or KDHFCO_02295 or KDHFCO_03965 or KDHFCO_05010 or KDHFCO_05015 or KDHFCO_05270 or KDHFCO_05495 or KDHFCO_07585 or KDHFCO_07590 or KDHFCO_09030 | -
Cyanoglycoside glucohydrolase | H2O + Cyanoglycoside → D-Glucose + Cyanohydrin | cytosol | 3.2.1.21 | KDHFCO_01005 or KDHFCO_02295 or KDHFCO_03965 or KDHFCO_05010 or KDHFCO_05015 or KDHFCO_05270 or KDHFCO_05495 or KDHFCO_07585 or KDHFCO_07590 or KDHFCO_09030 | -
cellobiose glucohydrolase | H2O + beta-Cellobiose → 2 beta-D-Glucose | cytosol | 3.2.1.21 | KDHFCO_01005 or KDHFCO_02295 or KDHFCO_03965 or KDHFCO_05010 or KDHFCO_05015 or KDHFCO_05270 or KDHFCO_05495 or KDHFCO_07585 or KDHFCO_07590 or KDHFCO_09030 | -
cellobiose glucohydrolase | H2O + alpha-Cellobiose → 2 ALPHA-D-GLUCOSE | cytosol | 3.2.1.21 | KDHFCO_01005 or KDHFCO_02295 or KDHFCO_03965 or KDHFCO_05010 or KDHFCO_05015 or KDHFCO_05270 or KDHFCO_05495 or KDHFCO_07585 or KDHFCO_07590 or KDHFCO_09030 | -
Cyanoglycoside glucohydrolase | H2O + Cyanoglycoside → beta-D-Glucose + Cyanohydrin | cytosol | 3.2.1.21 | KDHFCO_01005 or KDHFCO_02295 or KDHFCO_03965 or KDHFCO_05010 or KDHFCO_05015 or KDHFCO_05270 or KDHFCO_05495 or KDHFCO_07585 or KDHFCO_07590 or KDHFCO_09030 | -
Cyanoglycoside glucohydrolase | H2O + Cyanoglycoside → Cyanohydrin + ALPHA-D-GLUCOSE | cytosol | 3.2.1.21 | KDHFCO_01005 or KDHFCO_02295 or KDHFCO_03965 or KDHFCO_05010 or KDHFCO_05015 or KDHFCO_05270 or KDHFCO_05495 or KDHFCO_07585 or KDHFCO_07590 or KDHFCO_09030 | -
beta-D-Glucosyl-2-coumarinate glucohydrolase | H2O + beta-D-Glucosyl-2-coumarinate → beta-D-Glucose + 2-Coumarinate | cytosol | 3.2.1.21 | KDHFCO_01005 or KDHFCO_02295 or KDHFCO_03965 or KDHFCO_05010 or KDHFCO_05015 or KDHFCO_05270 or KDHFCO_05495 or KDHFCO_07585 or KDHFCO_07590 or KDHFCO_09030 | -
beta-D-Glucosyl-2-coumarinate glucohydrolase | H2O + beta-D-Glucosyl-2-coumarinate → 2-Coumarinate + ALPHA-D-GLUCOSE | cytosol | 3.2.1.21 | KDHFCO_01005 or KDHFCO_02295 or KDHFCO_03965 or KDHFCO_05010 or KDHFCO_05015 or KDHFCO_05270 or KDHFCO_05495 or KDHFCO_07585 or KDHFCO_07590 or KDHFCO_09030 | -
1,4-beta-D-Glucan glucohydrolase | H2O + Cellulose → beta-D-Glucose | cytosol | 3.2.1.21 | KDHFCO_01005 or KDHFCO_02295 or KDHFCO_03965 or KDHFCO_05010 or KDHFCO_05015 or KDHFCO_05270 or KDHFCO_05495 or KDHFCO_07585 or KDHFCO_07590 or KDHFCO_09030 | -
Extracellular cellulose degradation | 499 H2O + Cellulose-e0 → 500 D-Glucose | extracellular space | 3.2.1.21 | KDHFCO_01005 or KDHFCO_02295 or KDHFCO_03965 or KDHFCO_05010 or KDHFCO_05015 or KDHFCO_05270 or KDHFCO_05495 or KDHFCO_07585 or KDHFCO_07590 or KDHFCO_09030 | -

Genes: KDHFCO_01005, KDHFCO_02295, KDHFCO_03965, KDHFCO_05010, KDHFCO_05015, KDHFCO_05270, KDHFCO_05495, KDHFCO_07585, KDHFCO_07590, KDHFCO_09030